Buchnera_aphidicola_str._APS_(Acyrthosiphon_pisum)_SEED_model (dengxiao01/model_contorl): Citrate cycle (TCA cycle)
Organism: Buchnera aphidicola str. APS (Acyrthosiphon pisum)
3 reactions and 2 genes.
The model file names no subsystems; reactions are grouped by the subsystem or pathway that their identifiers have in BiGG, VMH, KEGG or MetaCyc, so a group may be only a fragment of its pathway.

reaction | equation | compartment | EC | gene rule | PMID
mnxr152934c3 | succinyl-CoA + (R)-dihydrolipoamide ⇌ CoA + S-succinyl-dihydrolipoamide | cytoplasm | 2.3.1.61 | peg.294 | -
mnxr146793c3 | (R)-lipoamide + 3-carboxy-1-hydroxypropylthiamine diphosphate ⇌ 4 H(+) + thiamine diphosphate + S-succinyl-dihydrolipoamide | cytoplasm | 1.2.4.2 | peg.293 | -
mnxr105310c3 | 5 H(+) + 2-oxoglutarate + thiamine diphosphate → CO2 + 3-carboxy-1-hydroxypropylthiamine diphosphate | cytoplasm | 1.2.4.2 | peg.293 | -

Genes: peg.293, peg.294